Pathway: Citrate cycle (TCA cycle) - Cyanobacterium endosymbiont of Epithemia clementina
KEGG pathway ceec00020
Organism: Cyanobacterium endosymbiont of Epithemia clementina (Prokaryotes > Bacteria > Cyanobacteriota > unclassified Cyanobacteria)
Projected from a reference pathway through KEGG orthologs, so not all of it need apply to this organism.
Only part of this genome's gene assignments is listed here.
Class: Metabolism > Carbohydrate metabolism

The citrate cycle (TCA cycle, Krebs cycle) is an important aerobic pathway for the final steps of the oxidation of carbohydrates and fatty acids. The cycle starts with acetyl-CoA, the activated form of acetate, derived from glycolysis and pyruvate oxidation for carbohydrates and from beta oxidation of fatty acids. The two-carbon acetyl group in acetyl-CoA is transferred to the four-carbon compound of oxaloacetate to form the six-carbon compound of citrate. In a series of reactions two carbons in citrate are oxidized to CO2 and the reaction pathway supplies NADH for use in the oxidative phosphorylation and other metabolic processes. The pathway also supplies important precursor metabolites including 2-oxoglutarate. At the end of the cycle the remaining four-carbon part is transformed back to oxaloacetate. According to the genome sequence data, many organisms seem to lack genes for the full cycle, but contain genes for specific segments.

Pyruvate oxidation, pyruvate => acetyl-CoA (module M00307, complete in this genome):
(1) Pyruvate + Thiamin diphosphate => 2-(alpha-Hydroxyethyl)thiamine diphosphate. Pyruvate + Thiamin diphosphate <=> 2-(alpha-Hydroxyethyl)thiamine diphosphate + CO2 (R00014, EC 1.2.4.1). Catalysed by pyruvate dehydrogenase E1 component subunit alpha: pdhA (P3F56_02320); pyruvate dehydrogenase E1 component subunit beta: P3F56_08975.
(2) 2-(alpha-Hydroxyethyl)thiamine diphosphate + Enzyme N6-(lipoyl)lysine <=> [Dihydrolipoyllysine-residue acetyltransferase] S-acetyldihydrolipoyllysine + Thiamin diphosphate (R03270, EC 1.2.4.1). Catalysed by pyruvate dehydrogenase E1 component subunit alpha: pdhA; pyruvate dehydrogenase E1 component subunit beta: P3F56_08975.
(3) [Dihydrolipoyllysine-residue acetyltransferase] S-acetyldihydrolipoyllysine <=> Acetyl-CoA + Enzyme N6-(dihydrolipoyl)lysine. Acetyl-CoA + Enzyme N6-(dihydrolipoyl)lysine <=> CoA + [Dihydrolipoyllysine-residue acetyltransferase] S-acetyldihydrolipoyllysine (R02569, EC 2.3.1.12). Catalysed by pyruvate dehydrogenase E2 component (dihydrolipoyllysine-residue acetyltransferase): P3F56_02225.
* Alternative to steps 1-3: Pyruvate => Acetyl-CoA. Pyruvate + CoA + NAD+ <=> Acetyl-CoA + CO2 + NADH + H+ (R00209, EC 1.2.1.104). Catalysed by pyruvate dehydrogenase E1 component subunit alpha: pdhA; pyruvate dehydrogenase E1 component subunit beta: P3F56_08975; dihydrolipoyl dehydrogenase: lpdA (P3F56_01950); pyruvate dehydrogenase E2 component (dihydrolipoyllysine-residue acetyltransferase): P3F56_02225.
(4) Enzyme N6-(dihydrolipoyl)lysine <=> Enzyme N6-(lipoyl)lysine. Enzyme N6-(dihydrolipoyl)lysine + NAD+ <=> Enzyme N6-(lipoyl)lysine + NADH + H+ (R07618, EC 1.8.1.4). Catalysed by dihydrolipoyl dehydrogenase: lpdA.

Citrate cycle, first carbon oxidation, oxaloacetate => 2-oxoglutarate (module M00010, complete in this genome):
(1) Oxaloacetate + Acetyl-CoA <=> Citrate. Reaction R00351.
(2) Citrate <=> Isocitrate. Citrate <=> cis-Aconitate + H2O (R01325, EC 4.2.1.3). Catalysed by aconitate hydratase 2 / 2-methylisocitrate dehydratase: acnB (P3F56_09960). Then: Isocitrate <=> cis-Aconitate + H2O (R01900, EC 4.2.1.3). Catalysed by aconitate hydratase 2 / 2-methylisocitrate dehydratase: acnB. Alternatively: Citrate <=> Isocitrate (R01324, EC 4.2.1.3). Catalysed by aconitate hydratase 2 / 2-methylisocitrate dehydratase: acnB.
(3) Isocitrate => 2-Oxoglutarate. Reaction R01899 then R00268 or R00267 or R00709.

Further reactions:
* Fumarate <=> (S)-Malate. (S)-Malate <=> Fumarate + H2O (R01082, EC 4.2.1.2). Catalysed by fumarate hydratase, class II: fumC (P3F56_06060).

Modules complete in this genome:
* Citrate cycle, first carbon oxidation, oxaloacetate => 2-oxoglutarate (M00010)
* Pyruvate oxidation, pyruvate => acetyl-CoA (M00307)
